One subsystem of SRR9274793.asm1 (Gibbons-Lab/2021_microbiome_course_data), a genome-scale metabolic model of an organism or community that the file does not name: 22 reactions and 10 genes.
The model file names no subsystems; reactions are grouped by the subsystem or pathway that their identifiers have in BiGG, VMH, KEGG or MetaCyc, so a group may be only a fragment of its pathway.

1. D-alanine-D-alanine dipeptidase, EC 3.4.13.22
   D-Alanyl-D-alanine + H2O -> 2 D-Alanine  (cytosol)
   Genes: k141_98_129
   Rhea 20661, 20662; KEGG R07651; MetaNetX MNXR95675

2. L-alanyl-gamma-L-glutamate peptidase, EC 3.4.13.18
   L-alanine-L-glutamate + H2O -> L-Alanine + L-Glutamate  (cytosol)
   Rhea 29335, 29336; MetaNetX MNXR101011

3. Murein D,D-endopeptidase (murein3px4p) (periplasm)
   H2O + Two disacharide linked murein units, tripeptide crosslinked tetrapeptide (A2pm->D-ala) (middle of chain) -> Two linked disacharide tetrapeptide and tripeptide murein units (uncrosslinked, middle of chain)  (periplasm)
   MetaNetX MNXR101435

4. Murein lytic transglycosylase (murein4p3p) (periplasm)
   Two linked disacharide tetrapeptide and tripeptide murein units (uncrosslinked, middle of chain) -> N-Acetyl-D-glucosamine(anhydrous)N-Acetylmuramyl-tripeptide + N-Acetyl-D-glucosamine(anhydrous)N-Acetylmuramyl-tetrapeptide  (periplasm)
   MetaNetX MNXR143246

5. N-Acetyl-D-glucosamine(anhydrous)N-Acetylmuramyl-tripeptide amidase (periplasm)
   N-Acetyl-D-glucosamine(anhydrous)N-Acetylmuramyl-tripeptide + H2O -> L-alanine-D-glutamate-meso-2,6-diaminoheptanedioate + N-Acetyl-D-glucosamine(anhydrous)N-Acetylmuramic acid  (periplasm)
   MetaNetX MNXR95543

6. Tripeptide (LalaDgluMdap) transport via ABC system (periplasm)
   L-alanine-D-glutamate-meso-2,6-diaminoheptanedioate [periplasm] + ATP [cytosol] + H2O [cytosol] -> L-alanine-D-glutamate-meso-2,6-diaminoheptanedioate [cytosol] + ADP [cytosol] + H+ [cytosol] + Phosphate [cytosol]
   Genes: k141_118_79 or (k141_118_39 and k141_152_1 and k141_58_104) or (k141_118_79 and k141_58_104 and k141_58_107) or (k141_152_1 and k141_58_104 and k141_58_107) or (k141_58_103 and k141_58_104 and k141_58_107) or (k141_118_39 and k141_118_41 and k141_118_79 and k141_152_1) or (k141_118_79 and k141_152_1 and k141_58_104 and k141_58_107)
   MetaNetX MNXR94970

7. UDP-N-acetylmuramate:L-alanyl-gamma-D-glutamyl-meso-diaminopimelate ligase
   L-alanine-D-glutamate-meso-2,6-diaminoheptanedioate + ATP + UDP-N-acetylmuramate -> ADP + H+ + Phosphate + UDP-N-acetylmuramoyl-L-alanyl-D-gamma-glutamyl-meso-2,6-diaminopimelate  (cytosol)
   Genes: k141_177_5
   MetaNetX MNXR143440

8. GlcNAc-anhMurNAc transport in via proton symport (periplasm)
   N-Acetyl-D-glucosamine(anhydrous)N-Acetylmuramic acid [periplasm] + H+ [periplasm] -> N-Acetyl-D-glucosamine(anhydrous)N-Acetylmuramic acid [cytosol] + H+ [cytosol]
   MetaNetX MNXR95555

9. N-Acetyl-D-glucosamine(anhydrous)N-Acetylmuramyl beta -1,4-N-acetylglucosaminidase
   N-Acetyl-D-glucosamine(anhydrous)N-Acetylmuramic acid + H2O -> N-Acetyl-D-glucosamine + 1,6-anhydrous-N-Acetylmuramate  (cytosol)
   Genes: k141_118_99
   MetaNetX MNXR95550

10. N-acetylglucosamine kinase, EC 2.7.1.59
   N-Acetyl-D-glucosamine + ATP -> N-Acetyl-D-glucosamine 6-phosphate + ADP + H+  (cytosol)
   Rhea 17417, 17418; KEGG R01201; MetaNetX MNXR95249

11. 1,6-anhydrous-N-Acetylmuramate kinase
   1,6-anhydrous-N-Acetylmuramate + ATP + H2O -> N-acetylmuramate 6-phosphate + ADP + H+  (cytosol)
   MetaNetX MNXR95840

12. GlcNAc-anhMurNAc tripeptide transport in via proton symport (periplasm)
   N-Acetyl-D-glucosamine(anhydrous)N-Acetylmuramyl-tripeptide [periplasm] + H+ [periplasm] -> N-Acetyl-D-glucosamine(anhydrous)N-Acetylmuramyl-tripeptide [cytosol] + H+ [cytosol]
   MetaNetX MNXR95545

13. N-Acetyl-D-glucosamine(anhydrous)N-Acetylmuramyl-tripeptide beta -1,4-N-acetylglucosaminidase
   N-Acetyl-D-glucosamine(anhydrous)N-Acetylmuramyl-tripeptide + H2O -> N-Acetyl-D-glucosamine + 1,6-anhydrous-N-Acetylmuramyl-tripeptide  (cytosol)
   Genes: k141_118_99
   MetaNetX MNXR95544

14. Anhydrous-N-Acetylmuramyl-tripeptide amidase
   1,6-anhydrous-N-Acetylmuramyl-tripeptide + H2O -> L-alanine-D-glutamate-meso-2,6-diaminoheptanedioate + 1,6-anhydrous-N-Acetylmuramate  (cytosol)
   MetaNetX MNXR95792

15. N-Acetyl-D-glucosamine(anhydrous)N-Acetylmuramyl-tetrapeptide amidase (periplasm)
   N-Acetyl-D-glucosamine(anhydrous)N-Acetylmuramyl-tetrapeptide + H2O -> L-alanine-D-glutamate-meso-2,6-diaminoheptanedioate-D-alanine + N-Acetyl-D-glucosamine(anhydrous)N-Acetylmuramic acid  (periplasm)
   MetaNetX MNXR95546

16. Tetrapeptide (LalaDgluMdapDala) transport via ABC system (periplasm)
   L-alanine-D-glutamate-meso-2,6-diaminoheptanedioate-D-alanine [periplasm] + ATP [cytosol] + H2O [cytosol] -> L-alanine-D-glutamate-meso-2,6-diaminoheptanedioate-D-alanine [cytosol] + ADP [cytosol] + H+ [cytosol] + Phosphate [cytosol]
   Genes: k141_118_79 or (k141_118_39 and k141_58_104) or (k141_58_103 and k141_58_104 and k141_58_107) or (k141_118_39 and k141_118_41 and k141_118_79 and k141_58_103) or (k141_118_79 and k141_58_103 and k141_58_104 and k141_58_107)
   MetaNetX MNXR95050

17. UDP-N-acetylmuramate:L-alanyl-gamma-D-glutamyl-meso-diaminopimelate-D-alanine ligase
   L-alanine-D-glutamate-meso-2,6-diaminoheptanedioate-D-alanine + ATP + UDP-N-acetylmuramate -> ADP + H+ + Phosphate + UDP-N-acetylmuramoyl-L-alanyl-D-gamma-glutamyl-meso-2,6-diaminopimelate-D-alanine  (cytosol)
   Genes: k141_177_5
   MetaNetX MNXR143441

18. UDP-N-acetylmuramoyl-L-alanyl-D-gamma-glutamyl-meso-2,6-diaminopimelate-D-alanine L,D-carboxypeptidase
   H2O + UDP-N-acetylmuramoyl-L-alanyl-D-gamma-glutamyl-meso-2,6-diaminopimelate-D-alanine -> D-Alanine + UDP-N-acetylmuramoyl-L-alanyl-D-gamma-glutamyl-meso-2,6-diaminopimelate  (cytosol)
   MetaNetX MNXR105116

19. GlcNAc-anhMurNAc tetrapeptide transport in via proton symport (periplasm)
   N-Acetyl-D-glucosamine(anhydrous)N-Acetylmuramyl-tetrapeptide [periplasm] + H+ [periplasm] -> N-Acetyl-D-glucosamine(anhydrous)N-Acetylmuramyl-tetrapeptide [cytosol] + H+ [cytosol]
   MetaNetX MNXR95549

20. N-Acetyl-D-glucosamine(anhydrous)N-Acetylmuramyl-tetrapeptide beta -1,4-N-acetylglucosaminidase
   N-Acetyl-D-glucosamine(anhydrous)N-Acetylmuramyl-tetrapeptide + H2O -> N-Acetyl-D-glucosamine + 1,6-anhydrous-N-Acetylmuramyl-tetrapeptide  (cytosol)
   Genes: k141_118_99
   MetaNetX MNXR95548

21. Anhydrous-N-Acetylmuramyl-tetrapeptide amidase
   1,6-anhydrous-N-Acetylmuramyl-tetrapeptide + H2O -> L-alanine-D-glutamate-meso-2,6-diaminoheptanedioate-D-alanine + 1,6-anhydrous-N-Acetylmuramate  (cytosol)
   MetaNetX MNXR95793

22. Murein L,D-endopeptidase (murein5px3p) (periplasm)
   H2O + Two disacharide linked murein units, pentapeptide corsslinked tripeptide (A2pm->A2pm) (middle of chain) -> Two linked disacharide pentapeptide and tripeptide murein units (uncrosslinked, middle of chain)  (periplasm)
   MetaNetX MNXR143243

Genes: k141_118_79, k141_118_39, k141_152_1, k141_58_104, k141_58_107, k141_58_103, k141_118_41, k141_118_99, k141_98_129, k141_177_5

Subsystem: Murein Recycling